One subsystem of 2702.468 (emmamglass/bacterialvaginosis_interactions), a genome-scale metabolic model of Gardnerella vaginalis: 16 reactions and 15 genes.
The model file names no subsystems; reactions are grouped by the subsystem or pathway that their identifiers have in BiGG, VMH, KEGG or MetaCyc, so a group may be only a fragment of its pathway.
Gene identifiers with a prefix, such as gva:HMPREF0424_0911, appear to be sequence matches in KEGG and can belong to other species.

reaction | equation | compartment | EC | gene rule | PMID
Shikimate 5-Dehydrogenase | Shikimate + NADP <-> 3-Dehydroshikimate + NADPH + H+ | cytosol | 1.1.1.25, 1.1.1.282 | gva:HMPREF0424_0911 or ptp:RCA23_c30470 | -
3-DEHYDROQUINATE-DEHYDRATASE-RXN | 5-Dehydroquinate <-> H2O + 3-Dehydroshikimate | cytosol | 4.2.1.10 | gva:HMPREF0424_0381 | -
L-Arogenate hydro-lyase (decarboxylating) | Pretyrosine + H+ -> H2O + CO2 + L-Phenylalanine | cytosol | 4.2.1.51, 4.2.1.91 | vow:A9237_17550 or bbay:A4V04_08065 or gva:HMPREF0424_0482 or vbr:A6E01_16510 | -
ATP:shikimate 3-phosphotransferase | ATP + Shikimate <-> ADP + H+ + 3-phosphoshikimate | cytosol | 2.7.1.71 | gva:HMPREF0424_0380 | -
3-Phosphoshikimate 1-Carboxyvinyltransferase | 3-phosphoshikimate + Phosphoenolpyruvate -> Phosphate + 5-O--1-Carboxyvinyl-3-phosphoshikimate | cytosol | 2.5.1.19 | gva:HMPREF0424_0622 | -
Chorismate Synthase | 5-O--1-Carboxyvinyl-3-phosphoshikimate -> Chorismate + Phosphate | cytosol | 4.2.3.5 | gva:HMPREF0424_0379 | -
Chorismate Mutase | Chorismate -> Prephenate | cytosol | 5.4.99.5 | gva:HMPREF0424_0482 or gva:HMPREF0424_0113 | -
Prephenate Dehydratase | Prephenate + H+ -> H2O + CO2 + Phenylpyruvate | cytosol | 4.2.1.51, 4.2.1.91 | vow:A9237_17550 or bbay:A4V04_08065 or gva:HMPREF0424_0482 or vbr:A6E01_16510 | -
Prephenate Dehydrogenase | NAD + Prephenate -> NADH + CO2 + p-hydroxyphenylpyruvate | cytosol | 1.3.1.12 | gva:HMPREF0424_0483 | -
Dahpsyn-Rxn.N | H2O + Phosphoenolpyruvate + D-Erythrose4-phosphate -> Phosphate + DAHP | cytosol | 2.5.1.54, 4.1.2.15 | gva:HMPREF0424_0218 | -
3-Dehydroquinate-Synthase-Rxn.D | DAHP -> Phosphate + 5-Dehydroquinate | cytosol | 4.2.3.4 | gva:HMPREF0424_0380 | -
ANPRT | Anthranilate + PRPP -> N-5-phosphoribosyl-anthranilate + PPi + H+ | cytosol | 2.4.2.18 | daa:AKL17_1428 | -
N-(5-Phospho-beta-D-ribosyl)anthranilate ketol-isomerase | N-5-phosphoribosyl-anthranilate <-> 1-(2-carboxyphenylamino)-1-deoxyribulose 5-phosphate | cytosol | 5.3.1.24 | - | -
1-(2-Carboxyphenylamino)-1-Deoxy-D-Ribulose-5-Phosphate Carboxy-Lyase(Cyclizing) | 1-(2-carboxyphenylamino)-1-deoxyribulose 5-phosphate + H+ -> H2O + CO2 + Indoleglycerol phosphate | cytosol | 4.1.1.48 | - | -
(1S,2R)-1-C-(Indol-3-Yl)Glycerol 3-Phosphate D-Glyceraldehyde-3-Phosphate-Lyase | Indoleglycerol phosphate <-> indol + Glyceraldehyde3-phosphate | cytosol | 4.1.2.8, 4.2.1.20 | gva:HMPREF0424_1349 | -
L-Serine hydro-lyase (adding indoleglycerol-phosphate) | L-Serine + indol -> L-Tryptophan + H2O | cytosol | 4.2.1.122, 4.2.1.20 | gva:HMPREF0424_1349 | -

Genes: gva:HMPREF0424_0379, gva:HMPREF0424_0622, gva:HMPREF0424_0911, ptp:RCA23_c30470, vow:A9237_17550, bbay:A4V04_08065, gva:HMPREF0424_0482, vbr:A6E01_16510, gva:HMPREF0424_0381, gva:HMPREF0424_0380, gva:HMPREF0424_0113, gva:HMPREF0424_0218, gva:HMPREF0424_1349, daa:AKL17_1428, gva:HMPREF0424_0483

Subsystem: Phenylalanine, tyrosine and tryptophan biosynthesis